# Carbon metabolism - Moraxella nasicaprae
KEGG pathway mnc01200
Organism: Moraxella nasicaprae (Prokaryotes > Bacteria > other Gammaproteobacteria > Moraxella)
The steps and any description are KEGG's general ones. This genome's genes are matched to them by orthology.
Class: Pathway map

Carbon metabolism is the most basic aspect of life. This map presents an overall view of central carbon metabolism, where the number of carbons is shown for each compound denoted by a circle, excluding a cofactor (CoA, CoM, THF, or THMPT) that is replaced by an asterisk. The map contains carbon utilization pathways of glycolysis (map00010), pentose phosphate pathway (map00030), and citrate cycle (map00020), and six known carbon fixation pathways (map00710 and map00720) as well as some pathways of methane metabolism (map00680). The six carbon fixation pathways are: (1) reductive pentose phosphate cycle (Calvin cycle) in plants and cyanobacteria that perform oxygenic photosynthesis, (2) reductive citrate cycle in photosynthetic green sulfur bacteria and some chemolithoautotrophs, (3) 3-hydroxypropionate bi-cycle in photosynthetic green nonsulfur bacteria, two variants of 4-hydroxybutyrate pathways in Crenarchaeota called (4) hydroxypropionate-hydroxybutyrate cycle and (5) dicarboxylate-hydroxybutyrate cycle, and (6) reductive acetyl-CoA pathway in methanogenic bacteria.

Citrate cycle (TCA cycle, Krebs cycle) (module M00009, complete in this genome)
1. Acetyl-CoA + Oxaloacetate <=> Citrate. Citrate + CoA <=> Acetyl-CoA + H2O + Oxaloacetate (R00351, EC 2.3.3.1). Catalysed by citrate synthase: gltA (LU297_05390).
2. Citrate => Isocitrate. Citrate <=> cis-Aconitate + H2O (R01325, EC 4.2.1.3). Catalysed by aconitate hydratase 2 / 2-methylisocitrate dehydratase: LU297_07185. Then: Isocitrate <=> cis-Aconitate + H2O (R01900, EC 4.2.1.3). Catalysed by aconitate hydratase 2 / 2-methylisocitrate dehydratase: LU297_07185. Alternatively: Citrate <=> Isocitrate (R01324, EC 4.2.1.3). Catalysed by aconitate hydratase 2 / 2-methylisocitrate dehydratase: LU297_07185.
3. Isocitrate => 2-Oxoglutarate. Isocitrate + NADP+ <=> Oxalosuccinate + NADPH + H+ (R01899, EC 1.1.1.42). Catalysed by isocitrate dehydrogenase: LU297_07515. Then: Oxalosuccinate <=> 2-Oxoglutarate + CO2 (R00268, EC 1.1.1.42). Catalysed by isocitrate dehydrogenase: LU297_07515. Alternatively: Isocitrate + NADP+ <=> 2-Oxoglutarate + CO2 + NADPH + H+ (R00267, EC 1.1.1.42). Catalysed by isocitrate dehydrogenase: LU297_07515.
4. 2-Oxoglutarate + Enzyme N6-(lipoyl)lysine => [Dihydrolipoyllysine-residue succinyltransferase] S-succinyldihydrolipoyllysine. 2-Oxoglutarate + Thiamin diphosphate <=> 3-Carboxy-1-hydroxypropyl-ThPP + CO2 (R00621, EC 1.2.4.2). Catalysed by 2-oxoglutarate dehydrogenase E1 component: LU297_05780. Then: 3-Carboxy-1-hydroxypropyl-ThPP + Enzyme N6-(lipoyl)lysine <=> [Dihydrolipoyllysine-residue succinyltransferase] S-succinyldihydrolipoyllysine + Thiamin diphosphate (R03316, EC 1.2.4.2). Catalysed by 2-oxoglutarate dehydrogenase E1 component: LU297_05780. Alternatively: 2-Oxoglutarate + Enzyme N6-(lipoyl)lysine <=> [Dihydrolipoyllysine-residue succinyltransferase] S-succinyldihydrolipoyllysine + CO2 (R01700, EC 1.2.4.2). Catalysed by 2-oxoglutarate dehydrogenase E1 component: LU297_05780.
5. [Dihydrolipoyllysine-residue succinyltransferase] S-succinyldihydrolipoyllysine => Succinyl-CoA + Enzyme N6-(dihydrolipoyl)lysine. Succinyl-CoA + Enzyme N6-(dihydrolipoyl)lysine <=> CoA + [Dihydrolipoyllysine-residue succinyltransferase] S-succinyldihydrolipoyllysine (R02570, EC 2.3.1.61). Catalysed by 2-oxoglutarate dehydrogenase E2 component (dihydrolipoamide succinyltransferase): odhB (LU297_05785).
6. Enzyme N6-(dihydrolipoyl)lysine => Enzyme N6-(lipoyl)lysine. Enzyme N6-(dihydrolipoyl)lysine + NAD+ <=> Enzyme N6-(lipoyl)lysine + NADH + H+ (R07618, EC 1.8.1.4). Catalysed by dihydrolipoyl dehydrogenase: lpdA (LU297_05790).
7. Succinyl-CoA <=> Succinate. Succinyl-CoA + Acetate <=> Acetyl-CoA + Succinate (R10343, EC 2.8.3.18). Catalysed by succinyl-CoA:acetate CoA-transferase: LU297_01695.
8. Succinate <=> Fumarate. Quinone + Succinate <=> Hydroquinone + Fumarate (R02164, EC 1.3.5.1). Catalysed by succinate dehydrogenase flavoprotein subunit: sdhA (LU297_05410); succinate dehydrogenase iron-sulfur subunit: LU297_05415; succinate dehydrogenase cytochrome b subunit: sdhC (LU297_05400); succinate dehydrogenase membrane anchor subunit: sdhD (LU297_05405).
9. Fumarate <=> (S)-Malate. (S)-Malate <=> Fumarate + H2O (R01082, EC 4.2.1.2). Catalysed by fumarate hydratase, class I: LU297_05990; fumarate hydratase, class II: fumC (LU297_08620).
10. (S)-Malate => Oxaloacetate. (S)-Malate + NAD+ <=> Oxaloacetate + NADH + H+ (R00342, EC 1.1.1.37). Catalysed by malate dehydrogenase: LU297_07610. Alternatively: (S)-Malate + Quinone <=> Oxaloacetate + Hydroquinone (R00361, EC 1.1.5.4). Catalysed by malate dehydrogenase (quinone): mqo (LU297_03830).

Glyoxylate cycle (module M00012, complete in this genome)
1. Acetyl-CoA + Oxaloacetate <=> Citrate. Reaction R00351 (gltA), as in step 1 of module M00009.
2. Citrate => cis-Aconitate. Reaction R01325 (LU297_07185), as in step 2 of module M00009.
3. cis-Aconitate => Isocitrate. Reaction R01900 (LU297_07185), as in step 2 of module M00009.
4. Isocitrate => Glyoxylate. Isocitrate <=> Succinate + Glyoxylate (R00479, EC 4.1.3.1). Catalysed by isocitrate/methylisocitrate lyase: LU297_06400.
5. Acetyl-CoA + Glyoxylate <=> (S)-Malate. (S)-Malate + CoA <=> Acetyl-CoA + H2O + Glyoxylate (R00472, EC 2.3.3.9). Catalysed by malate synthase: LU297_06405.
6. (S)-Malate <=> Oxaloacetate. Reaction R00342 (LU297_07610), as in step 10 of module M00009.

Glycine cleavage system (module M00621, complete in this genome)
1. Glycine + Lipoylprotein <=> [Protein]-S8-aminomethyldihydrolipoyllysine + CO2 (R03425, EC 1.4.4.2). Catalysed by glycine cleavage system P protein (glycine dehydrogenase): gcvP (LU297_00990).
2. [Protein]-S8-aminomethyldihydrolipoyllysine + Tetrahydrofolate <=> Dihydrolipoylprotein + 5,10-Methylenetetrahydrofolate + Ammonia (R04125, EC 2.1.2.10). Catalysed by glycine cleavage system T protein (aminomethyltransferase): gcvT (LU297_00970).
3. Dihydrolipoylprotein => Lipoylprotein. Dihydrolipoylprotein + NAD+ <=> Lipoylprotein + NADH + H+ (R03815, EC 1.8.1.4). Catalysed by dihydrolipoyl dehydrogenase: lpdA.
4. From the substrate of step 2: Glycine + Tetrahydrofolate => Ammonia + 5,10-Methylenetetrahydrofolate. Glycine + Tetrahydrofolate + NAD+ <=> 5,10-Methylenetetrahydrofolate + Ammonia + CO2 + NADH + H+ (R01221, EC 1.4.1.27). Catalysed by glycine cleavage system P protein (glycine dehydrogenase): gcvP; dihydrolipoyl dehydrogenase: lpdA; glycine cleavage system T protein (aminomethyltransferase): gcvT; glycine cleavage system H protein: gcvH (LU297_00980).

Serine biosynthesis, glycerate-3P => serine (module M00020, complete in this genome)
1. 3-Phospho-D-glycerate => 3-Phosphonooxypyruvate. 3-Phospho-D-glycerate + NAD+ <=> 3-Phosphonooxypyruvate + NADH + H+ (R01513, EC 1.1.1.95). Catalysed by D-3-phosphoglycerate dehydrogenase / 2-oxoglutarate reductase: serA (LU297_06345).
2. 3-Phosphonooxypyruvate => O-Phospho-L-serine. O-Phospho-L-serine + 2-Oxoglutarate <=> 3-Phosphonooxypyruvate + L-Glutamate (R04173, EC 2.6.1.52). Catalysed by phosphoserine aminotransferase: serC (LU297_00155).
3. O-Phospho-L-serine => L-Serine. O-Phospho-L-serine + H2O <=> L-Serine + Orthophosphate (R00582, EC 3.1.3.3). Catalysed by phosphoserine phosphatase: serB (LU297_03080).

Cysteine biosynthesis, serine => cysteine (module M00021, complete in this genome)
1. L-Serine => O-Acetyl-L-serine. L-Serine + Acetyl-CoA <=> O-Acetyl-L-serine + CoA (R00586, EC 2.3.1.30). Catalysed by serine O-acetyltransferase: cysE (LU297_00620).
2. O-Acetyl-L-serine + Hydrogen sulfide => L-Cysteine. O-Acetyl-L-serine + Hydrogen sulfide <=> L-Cysteine + Acetate (R00897, EC 2.5.1.47). Catalysed by cysteine synthase: cysK (LU297_05210).

Reductive pentose phosphate cycle (Calvin cycle) (module M00165, partly present)
1. CO2 + D-Ribulose 1,5-bisphosphate => 3-Phospho-D-glycerate. Reaction R00024. No gene is listed for this step.
2. 3-Phospho-D-glycerate <=> 3-Phospho-D-glyceroyl phosphate. ATP + 3-Phospho-D-glycerate <=> ADP + 3-Phospho-D-glyceroyl phosphate (R01512, EC 2.7.2.3). Catalysed by phosphoglycerate kinase: LU297_09595.
3. 3-Phospho-D-glyceroyl phosphate <=> D-Glyceraldehyde 3-phosphate. D-Glyceraldehyde 3-phosphate + Orthophosphate + NAD+ <=> 3-Phospho-D-glyceroyl phosphate + NADH + H+ (R01061, EC 1.2.1.12). Catalysed by glyceraldehyde 3-phosphate dehydrogenase (phosphorylating): LU297_01235, LU297_02600.
4. D-Glyceraldehyde 3-phosphate <=> Glycerone phosphate (R01015, EC 5.3.1.1). Catalysed by triosephosphate isomerase (TIM): tpiA (LU297_05880).
5. D-Glyceraldehyde 3-phosphate + Glycerone phosphate <=> D-Fructose 1,6-bisphosphate. D-Fructose 1,6-bisphosphate <=> Glycerone phosphate + D-Glyceraldehyde 3-phosphate (R01068, EC 4.1.2.13). Catalysed by fructose-bisphosphate aldolase, class II: fba (LU297_09605).
6. D-Fructose 1,6-bisphosphate => D-Fructose 6-phosphate. D-Fructose 1,6-bisphosphate + H2O <=> D-Fructose 6-phosphate + Orthophosphate (R00762, EC 3.1.3.11). Catalysed by fructose-1,6-bisphosphatase I: LU297_06475.
7. D-Fructose 6-phosphate + D-Glyceraldehyde 3-phosphate <=> D-Erythrose 4-phosphate + D-Xylulose 5-phosphate (R01067, EC 2.2.1.1). Catalysed by transketolase: tkt (LU297_07245).
8. D-Erythrose 4-phosphate + Glycerone phosphate => Sedoheptulose 1,7-bisphosphate. Sedoheptulose 1,7-bisphosphate <=> Glycerone phosphate + D-Erythrose 4-phosphate (R01829, EC 4.1.2.13). Catalysed by fructose-bisphosphate aldolase, class II: fba.
9. From the product of step 7: D-Erythrose 4-phosphate + D-Fructose 6-phosphate <=> Sedoheptulose 7-phosphate + D-Glyceraldehyde 3-phosphate. Reaction R08575. No gene is listed for this step.
10. From the product of step 8: Sedoheptulose 1,7-bisphosphate => Sedoheptulose 7-phosphate. Reaction R01845. No gene is listed for this step.
11. Sedoheptulose 7-phosphate + D-Glyceraldehyde 3-phosphate <=> D-Ribose 5-phosphate + D-Xylulose 5-phosphate (R01641, EC 2.2.1.1). Catalysed by transketolase: tkt.
12. D-Ribose 5-phosphate <=> D-Ribulose 5-phosphate (R01056, EC 5.3.1.6). Catalysed by ribose 5-phosphate isomerase A: rpiA (LU297_00545).
13. From the product of step 11: D-Xylulose 5-phosphate <=> D-Ribulose 5-phosphate. D-Ribulose 5-phosphate <=> D-Xylulose 5-phosphate (R01529, EC 5.1.3.1). Catalysed by ribulose-phosphate 3-epimerase: rpe (LU297_09460).
14. D-Ribulose 5-phosphate => D-Ribulose 1,5-bisphosphate. Reaction R01523. No gene is listed for this step.

Glycolysis (Embden-Meyerhof pathway), glucose => pyruvate (module M00001, partly present)
1. alpha-D-Glucose => alpha-D-Glucose 6-phosphate. Reaction R01786 or R02189 or R09085. No gene is listed for this step.
2. alpha-D-Glucose 6-phosphate <=> D-Fructose 6-phosphate (R13199, EC 5.3.1.9). Catalysed by glucose-6-phosphate isomerase: pgi (LU297_05680).
3. D-Fructose 6-phosphate => D-Fructose 1,6-bisphosphate. Reaction R00756 or R05805. No gene is listed for this step.
4. D-Fructose 1,6-bisphosphate <=> Glycerone phosphate + D-Glyceraldehyde 3-phosphate. Reaction R01068 (fba), as in step 5 of module M00165.
5. Glycerone phosphate <=> D-Glyceraldehyde 3-phosphate. Reaction R01015 (tpiA), as in step 4 of module M00165.
6. D-Glyceraldehyde 3-phosphate <=> 3-Phospho-D-glyceroyl phosphate. Reaction R01061 (LU297_01235, LU297_02600), as in step 3 of module M00165.
7. 3-Phospho-D-glyceroyl phosphate <=> 3-Phospho-D-glycerate. Reaction R01512 (LU297_09595), as in step 2 of module M00165.
8. 3-Phospho-D-glycerate <=> 2-Phospho-D-glycerate. 2-Phospho-D-glycerate <=> 3-Phospho-D-glycerate (R01518, EC 5.4.2.11, 5.4.2.12). Catalysed by 2,3-bisphosphoglycerate-dependent phosphoglycerate mutase: LU297_08595; 2,3-bisphosphoglycerate-independent phosphoglycerate mutase: gpmI (LU297_00720).
9. 2-Phospho-D-glycerate <=> Phosphoenolpyruvate. 2-Phospho-D-glycerate <=> Phosphoenolpyruvate + H2O (R00658, EC 4.2.1.11). Catalysed by enolase 1/2/3: eno (LU297_02505).
10. Phosphoenolpyruvate => Pyruvate. Reaction R00200. No gene is listed for this step.

Further reactions
- Acetyl-CoA => Malonyl-CoA. ATP + Acetyl-CoA + HCO3- <=> ADP + Orthophosphate + Malonyl-CoA (R00742, EC 6.4.1.2). Catalysed by acetyl-CoA carboxylase, biotin carboxylase subunit: accC (LU297_00005); acetyl-CoA carboxylase carboxyl transferase subunit alpha: LU297_03665; acetyl-CoA carboxylase carboxyl transferase subunit beta: accD (LU297_01835); acetyl-CoA carboxylase biotin carboxyl carrier protein: accB (LU297_10005).
- 3-Hydroxypropionyl-CoA => Propenoyl-CoA. 3-Hydroxypropionyl-CoA <=> Propenoyl-CoA + H2O (R03045, EC 4.2.1.17). Catalysed by 3-hydroxyacyl-CoA dehydrogenase / enoyl-CoA hydratase / 3-hydroxybutyryl-CoA epimerase / enoyl-CoA isomerase: fadB (LU297_05835).
- Crotonoyl-CoA <=> (S)-3-Hydroxybutanoyl-CoA. (S)-3-Hydroxybutanoyl-CoA <=> Crotonoyl-CoA + H2O (R03026, EC 4.2.1.17). Catalysed by 3-hydroxyacyl-CoA dehydrogenase / enoyl-CoA hydratase / 3-hydroxybutyryl-CoA epimerase / enoyl-CoA isomerase: fadB.
- (S)-3-Hydroxybutanoyl-CoA <=> Acetoacetyl-CoA. (S)-3-Hydroxybutanoyl-CoA + NAD+ <=> Acetoacetyl-CoA + NADH + H+ (R01975, EC 1.1.1.35). Catalysed by 3-hydroxyacyl-CoA dehydrogenase / enoyl-CoA hydratase / 3-hydroxybutyryl-CoA epimerase / enoyl-CoA isomerase: fadB.
- Acetoacetyl-CoA <=> Acetyl-CoA. 2 Acetyl-CoA <=> CoA + Acetoacetyl-CoA (R00238, EC 2.3.1.9). Catalysed by acetyl-CoA C-acetyltransferase: LU297_00735, LU297_01665.
- Pyruvate => Phosphoenolpyruvate. ATP + Pyruvate + H2O <=> AMP + Phosphoenolpyruvate + Orthophosphate (R00199, EC 2.7.9.2). Catalysed by pyruvate, water dikinase: ppsA (LU297_09010).
- Glycine => L-Serine. 5,10-Methylenetetrahydrofolate + Glycine + H2O <=> Tetrahydrofolate + L-Serine (R00945, EC 2.1.2.1). Catalysed by glycine hydroxymethyltransferase: LU297_06390.
- Hydroxypyruvate => D-Glycerate. D-Glycerate + NAD+ <=> Hydroxypyruvate + NADH + H+ (R01388, EC 1.1.1.29). Catalysed by glycerate dehydrogenase: LU297_06515.
- Acetate <=> Acetyl phosphate. ATP + Acetate <=> ADP + Acetyl phosphate (R00315, EC 2.7.2.1). Catalysed by acetate kinase: LU297_03155.
- 10-Formyltetrahydrofolate => 5,10-Methenyltetrahydrofolate. 5,10-Methenyltetrahydrofolate + H2O <=> 10-Formyltetrahydrofolate + H+ (R01655, EC 3.5.4.9). Catalysed by methylenetetrahydrofolate dehydrogenase (NADP+) / methenyltetrahydrofolate cyclohydrolase: folD (LU297_01620).
- 5,10-Methenyltetrahydrofolate => 5,10-Methylenetetrahydrofolate. 5,10-Methylenetetrahydrofolate + NADP+ <=> 5,10-Methenyltetrahydrofolate + NADPH (R01220, EC 1.5.1.5). Catalysed by methylenetetrahydrofolate dehydrogenase (NADP+) / methenyltetrahydrofolate cyclohydrolase: folD.
- 5,10-Methylenetetrahydrofolate => 5-Methyltetrahydrofolate. 5-Methyltetrahydrofolate + NAD+ <=> 5,10-Methylenetetrahydrofolate + NADH + H+ (R07168, EC 1.5.1.54). Catalysed by methylenetetrahydrofolate reductase (NADH): metF (LU297_01575).
- (S)-Malate <=> Pyruvate + CO2. (S)-Malate + NADP+ <=> Pyruvate + CO2 + NADPH + H+ (R00216, EC 1.1.1.40). Catalysed by malate dehydrogenase (oxaloacetate-decarboxylating)(NADP+): LU297_02860.
- D-Ribose 5-phosphate <=> 5-Phospho-alpha-D-ribose 1-diphosphate. ATP + D-Ribose 5-phosphate <=> AMP + 5-Phospho-alpha-D-ribose 1-diphosphate (R01049, EC 2.7.6.1). Catalysed by ribose-phosphate pyrophosphokinase: LU297_06180.
- (Z)-But-2-ene-1,2,3-tricarboxylate <=> (2S,3R)-3-Hydroxybutane-1,2,3-tricarboxylate. (2S,3R)-3-Hydroxybutane-1,2,3-tricarboxylate <=> (Z)-But-2-ene-1,2,3-tricarboxylate + H2O (R04425, EC 4.2.1.99). Catalysed by aconitate hydratase 2 / 2-methylisocitrate dehydratase: LU297_07185.
- Pyruvate => Acetyl-CoA. Pyruvate + CoA + NAD+ <=> Acetyl-CoA + CO2 + NADH + H+ (R00209, EC 1.2.1.104). Catalysed by pyruvate dehydrogenase E1 component: aceE (LU297_08675); dihydrolipoyl dehydrogenase: lpdA; pyruvate dehydrogenase E2 component (dihydrolipoyllysine-residue acetyltransferase): LU297_08680.
- 2-Oxoglutarate => Succinyl-CoA. 2-Oxoglutarate + CoA + NAD+ <=> Succinyl-CoA + CO2 + NADH + H+ (R08549, EC 1.2.1.105). Catalysed by 2-oxoglutarate dehydrogenase E1 component: LU297_05780; dihydrolipoyl dehydrogenase: lpdA; 2-oxoglutarate dehydrogenase E2 component (dihydrolipoamide succinyltransferase): odhB.
- alpha-D-Glucose 6-phosphate <=> beta-D-Fructose 6-phosphate (R02740, EC 5.3.1.9). Catalysed by glucose-6-phosphate isomerase: pgi.
- L-Serine => Ammonia + Pyruvate. L-Serine <=> Pyruvate + Ammonia (R00220, EC 4.3.1.17, 4.3.1.19). Catalysed by L-serine dehydratase: LU297_08650; threonine dehydratase: ilvA (LU297_02340).
- Formaldehyde => Formate. S-Formylglutathione + H2O <=> Formate + Glutathione (R00527, EC 3.1.2.12). Catalysed by S-formylglutathione hydrolase: fghA (LU297_07260).
- Formaldehyde => Formate. S-(Hydroxymethyl)glutathione + NAD+ <=> S-Formylglutathione + NADH + H+ (R06983, EC 1.1.1.284). Catalysed by S-(hydroxymethyl)glutathione dehydrogenase / alcohol dehydrogenase: LU297_07250.

Modules complete in this genome
- Serine biosynthesis, glycerate-3P => serine (M00020)
- Cysteine biosynthesis, serine => cysteine (M00021)
- Citrate cycle, first carbon oxidation, oxaloacetate => 2-oxoglutarate (M00010)
- Citrate cycle, second carbon oxidation, 2-oxoglutarate => oxaloacetate (M00011)
- Glyoxylate cycle (M00012)
- PRPP biosynthesis, ribose-5P => PRPP (M00005)
- Citrate cycle (TCA cycle, Krebs cycle) (M00009)
- Glycine cleavage system (M00621)
- Pyruvate oxidation, pyruvate => acetyl-CoA (M00307)
